Cysteine and methionine metabolism in Companilactobacillus farciminis
Subsystem of Lactobacillus farciminis strain 8-2 (Tjmoutinho/Lactobacillus), a genome-scale metabolic model of Companilactobacillus farciminis. It holds 12 reactions and 13 genes.
The model file names no subsystems; reactions are grouped by the subsystem or pathway that their identifiers have in BiGG, VMH, KEGG or MetaCyc, so a group may be only a fragment of its pathway.

reaction | equation | compartment | EC | gene rule | PMID
Methylthioadenosine methylthioribohydrolase | H2O + 5-Methylthioadenosine ⇌ Adenine + 5-Methylthio-D-ribose | cytosol | 3.2.2.16, 3.2.2.9 | (1612_._31_._peg_._1145 or 1612_._31_._peg_._1146) and (1612_._31_._peg_._1145 or 1612_._31_._peg_._1146) | -
S-Adenosyl-L-homocysteine homocysteinylribohydrolase | H2O + S-Adenosyl-homocysteine ⇌ Adenine + S-Ribosylhomocysteine | cytosol | 3.2.2.9 | (1612_._31_._peg_._1145 or 1612_._31_._peg_._1146) and (1612_._31_._peg_._1145 or 1612_._31_._peg_._1146) | -
Acetyl-CoA:L-homoserine O-acetyltransferase | Acetyl-CoA + L-Homoserine → CoA + O-Acetyl-L-homoserine | cytosol | 2.3.1.31 | 1612_._31_._peg_._1504 | -
3-Mercaptolactate:NAD+ oxidoreductase | NAD + 3-Mercaptolactate ⇌ NADH + H+ + Mercaptopyruvate | cytosol | 1.1.1.27 | 1612_._31_._peg_._2245 or 1612_._31_._peg_._2247 or 1612_._31_._peg_._465 | -
Succinyl-CoA:L-homoserine O-succinyltransferase | Succinyl-CoA + L-Homoserine → CoA + O-Succinyl-L-homoserine | cytosol | 2.3.1.46 | 1612_._31_._peg_._1451 | -
S-Adenosyl-L-methionine:L-homocysteine S-methyltransferase | S-Adenosyl-L-methionine + Homocysteine → S-Adenosyl-homocysteine + L-Methionine + H+ | cytosol | 2.1.1.10 | 1612_._31_._peg_._1520 | -
S-Adenosyl-L-homocysteine hydrolase | H2O + S-Adenosyl-homocysteine ⇌ Homocysteine + Adenosine | cytosol | 3.3.1.1 | 1612_._31_._peg_._1644 | -
5-Methyltetrahydropteroyltri-L-glutamate:L-homocysteine S-methyltransferase | Homocysteine + 5-Methyltetrahydropteroyltri-L-glutamate ⇌ L-Methionine + Tetrahydropteroyltri-L-glutamate | cytosol | 2.1.1.14 | 1612_._31_._peg_._2066 | -
ATP:L-methionine S-adenosyltransferase | H2O + ATP + L-Methionine → Phosphate + PPi + S-Adenosyl-L-methionine + H+ | cytosol | 2.5.1.6 | 1612_._31_._peg_._1255 | -
5-Methyltetrahydrofolate:L-homocysteine S-methyltransferase | Homocysteine + 5-Methyltetrahydrofolate → L-Methionine + Tetrahydrofolate | cytosol | 2.1.1.13 | - | -
O3-acetyl-L-serine:hydrogen-sulfide 2-amino-2-carboxyethyltransferase | H2S + O-Acetyl-L-serine → Acetate + L-Cysteine | cytosol | 2.5.1.47, 2.5.1.65 | 1612_._31_._peg_._1453 | -
L-Cysteine hydrogen-sulfide-lyase (deaminating; pyruvate-forming) | H2O + L-Cysteine → NH3 + Pyruvate + H+ + H2S | cytosol | 4.1.99.1, 4.4.1.1, 4.4.1.28 | 1612_._31_._peg_._642 | -